blankName (saracardoso/Metabolic_Models): Riboflavin metabolism
Organism: Homo sapiens
6 reactions and 13 genes.

reaction | equation | compartment | EC | gene rule | PMID
MAR06509 | FAD + H2O => AMP + FMN + 2 H+ | cytosol | 3.6.1.9, 3.6.1.18 | ENPP3 or ENPP1 | 11579996, 11946484, 1315502, 5636362, 8881717, 9211338 Closed in the default model.
MAR06507 | FMN + H2O => Pi + riboflavin | cytosol | 3.1.3.2 | ACP3 or ACP5 or ACP4 or ACP1 or PXYLP1 or ACP6 or ACP7 | 12623014, 14630025
MAR06506 | ATP + riboflavin => ADP + FMN + H+ | cytosol | 2.7.1.26 | RFK | 12623014, 14630025
MAR06508 | ATP + FMN + H+ => FAD + PPi | cytosol | 2.7.7.2 | FLAD1 or LENEP | 16643857, 2157358, 6298797 Closed in the default model.
MAR06510 | FAD + H+ + NADH => FADH2 + NAD+ | cytosol | 1.5.1.38 | - | 10620517 Closed in the default model.
MAR06511 | FAD + H+ + NADPH => FADH2 + NADP+ | cytosol | 1.5.1.30 | BLVRB | 10620517

Genes: RFK, ACP3, ACP5, ACP4, ACP1, PXYLP1, ACP6, ACP7, FLAD1, LENEP, ENPP3, ENPP1, BLVRB